Ascorbate and aldarate metabolism in Salmonella enterica subsp enterica serovar Enteritidis str 78 1757
Subsystem of AGORA2 Salmonella enterica subsp enterica serovar Enteritidis str 78 1757, a genome-scale metabolic model of Salmonella enterica subsp enterica serovar Enteritidis str 78 1757, version 2.01. It holds 6 reactions and 4 genes.

reaction | equation | compartment | EC | gene rule | PMID
L-ascorbate 6-phosphate lactonase | L-ascorbate-6-phosphate + H2O → 3-keto-L-gulonate-6-phosphate + H+ | cytosol | 3.1.1.- | SEEE1757_RS27655 | -
galactarate dehydratase | D-Galactarate → 5-Dehydro-4-deoxy-D-glucarate + H2O | cytosol | 4.2.1.42 | SEEE1757_RS31240 | -
5-dehydro-4-deoxyglucarate aldolase | 5-Dehydro-4-deoxy-D-glucarate → 2-Hydroxy-3-oxopropanoate + Pyruvate | cytosol | 4.1.2.20 | SEEE1757_RS31235 | -
2-dehydro-3-deoxyglucarate aldolase (EC 4.1.2.20) | 2-Hydroxy-3-oxopropanoate + Pyruvate ⇌ 2-Dehydro-3-deoxy-D-glucarate | cytosol | 4.1.2.20 | SEEE1757_RS31235 | -
glucarate dehydratase | D-glucarate(2-) → 5-Dehydro-4-deoxy-D-glucarate + H2O | cytosol | 4.2.1.40 | SEEE1757_RS29230 | -
D-glucarate hydro-lyase | D-glucarate(2-) → 2-Dehydro-3-deoxy-D-glucarate + H2O | cytosol | 4.2.1.40 | SEEE1757_RS29230 | -